Thiamine metabolism in Corynebacterium durum F0235
Subsystem of 1035195.3 (emmamglass/ProbioticsAndWomensHealth), a genome-scale metabolic model of Corynebacterium durum F0235. It holds 8 reactions and 7 genes.
The model file names no subsystems; reactions are grouped by the subsystem or pathway that their identifiers have in BiGG, VMH, KEGG or MetaCyc, so a group may be only a fragment of its pathway.
Identifiers like cgt:cgR_1525 are KEGG genes, often of other species, which seem to stand in for this genome's matching genes.

1. Hydroxyethylthiazole Kinase, EC 2.7.1.50
   4-Methyl-5--2-hydroxyethyl-thiazole + ATP <=> 4-Methyl-5--2-phosphoethyl-thiazole + ADP + H+  (cytosol)
   Genes: cgt:cgR_1525

2. Tmp-Ppase, EC 2.5.1.3
   H+ + 4-Methyl-5--2-phosphoethyl-thiazole + 4-Amino-2-methyl-5-diphosphomethylpyrimidine <=> PPi + Thiamine phosphate  (cytosol)
   Genes: cef:CE1591

3. ATP:thiamin-phosphate phosphotransferase, EC 2.7.4.16
   Thiamine phosphate + ATP => ADP + TPP  (cytosol)
   Genes: cted:CTEST_05880 or ptu:PTUN_a1030

4. Thiamin Diphosphate Phosphohydrolase, EC 3.6.1.15
   H2O + TPP <=> Phosphate + H+ + Thiamine phosphate  (cytosol)
   Genes: psuu:Psuf_007680 or cei:CEPID_03320

5. Rxnqt-4191.D, EC 3.1.3.-, 3.1.3.100, 3.1.3.2
   H2O + Thiamine phosphate => Thiamin + Phosphate + H+  (cytosol)
   Genes: psuu:Psuf_007680 or cei:CEPID_03320

6. Hydroxymethylpyrimidine Kinase (Phosphorylating), EC 2.7.1.49
   Toxopyrimidine + ATP <=> ADP + H+ + 4-Amino-5-phosphomethyl-2-methylpyrimidine  (cytosol)
   Genes: cef:CE1591

7. Hydroxymethylpyrimidine Phosphokinase, EC 2.7.4.7
   4-Amino-5-phosphomethyl-2-methylpyrimidine + ATP <=> 4-Amino-2-methyl-5-diphosphomethylpyrimidine + ADP  (cytosol)
   Genes: cef:CE1591

8. 1-Deoxy-D-Xylulose-5-Phosphate Synthase, EC 2.2.1.7
   Pyruvate + H+ + Glyceraldehyde3-phosphate => CO2 + 1-deoxy-D-xylulose5-phosphate  (cytosol)
   Genes: caz:CARG_05540